# Cardiolipin Biosynthesis CL(16:1(9Z)/18:1(9Z)/20:4(5Z,8Z,11Z,14Z)/22:6(4Z,7Z,10Z,13Z,16Z,19Z)) (SMP0210137)

Organism: Homo sapiens
Category: Metabolic

## Summary
Cardiolipin (CL) is an important component of the inner mitochondrial membrane where it constitutes about 20% of the total lipid composition. It is essential for the optimal function of numerous enzymes that are involved in mitochondrial energy metabolism (Wikipedia). Cardiolipin biosynthesis occurs mainly in the mitochondria, but there also exists an alternative synthesis route for CDP-diacylglycerol that takes place in the endoplasmic reticulum. This second route may supplement this pathway. All membrane-localized enzymes are coloured dark green in the image. First, dihydroxyacetone phosphate (or glycerone phosphate) from glycolysis is used by the cytosolic enzyme glycerol-3-phosphate dehydrogenase [NAD(+)] to synthesize sn-glycerol 3-phosphate. Second, the mitochondrial outer membrane enzyme glycerol-3-phosphate acyltransferase esterifies an acyl-group to the sn-1 position of sn-glycerol 3-phosphate to form 1-acyl-sn-glycerol 3-phosphate (lysophosphatidic acid or LPA). Third, the enzyme 1-acyl-sn-glycerol-3-phosphate acyltransferase converts LPA into phosphatidic acid (PA or 1,2-diacyl-sn-glycerol 3-phosphate) by esterifying an acyl-group to the sn-2 position of the glycerol backbone. PA is then transferred to the inner mitochondrial membrane to continue cardiolipin synthesis. Fourth, magnesium-dependent phosphatidate cytidylyltransferase catalyzes the conversion of PA into CDP-diacylglycerol. Fifth, CDP-diacylglycerol--glycerol-3-phosphate 3-phosphatidyltransferase synthesizes phosphatidylglycerophosphate (PGP). Sixth, phosphatidylglycerophosphatase and protein-tyrosine phosphatase dephosphorylates PGP to form phosphatidylglycerol (PG). Last, cardiolipin synthase catalyzes the synthesis of cardiolipin by transferring a phosphatidyl group from a second CDP-diacylglycerol to PG. It requires a divalent metal cation cofactor.

## References
PMID 16678169, PMID 21173190, PMID 22409430, PMID 18238778, PMID 24549054, PMID 7772607, PMID 14702039, PMID 17974005